Path2Models BMID000000142330: Thiamine metabolism
Organism: Bacillus thuringiensis MC28
13 reactions and 14 genes.
The model assigns no subsystems; reactions are grouped by the KEGG pathway of their KEGG reaction, so a group may be only a fragment of its pathway. Arrows are two-way because the pipeline did not curate directions.

- Thiamin triphosphate + ADP <=> ATP + Thiamine diphosphate in the intracellular. ATP:thiamine-diphosphate phosphotransferase (EC 2.7.4.15, 2.7.6.2), encoded by MC28_3082. KEGG R00616.
- H(+) + AMP + Thiamine diphosphate <=> ATP + Thiamine in the intracellular. ATP:thiamine diphosphotransferase (EC 2.7.6.2), encoded by MC28_3082. KEGG R00619.
- H2O + Thiamine <=> H(+) + 4-amino-5-hydroxymethyl-2-methylpyrimidine + 5-(2-hydroxyethyl)-4-methylthiazole in the intracellular. Thiamin hydrolase (EC 3.5.99.2), encoded by MC28_0005 or MC28_1809. KEGG R02133.
- 4-amino-5-hydroxymethyl-2-methylpyrimidine <=> 5-amino-1-(5-phosphonato-D-ribosyl)imidazol-3-ium in the intracellular. R03472, encoded by MC28_4461. KEGG R03472.
- H(+) + ADP + 4-amino-2-methyl-5-phosphonatomethylpyrimidine(2-) <=> ATP + 4-amino-5-hydroxymethyl-2-methylpyrimidine in the intracellular. ATP:4-amino-5-hydroxymethyl-2-methylpyrimidine 5-phosphotransferase (EC 2.7.1.49), encoded by MC28_0014. KEGG R03471.
- H(+) + ADP + 4-methyl-5-(2-phosphonatooxyethyl)thiazole(2-) <=> ATP + 5-(2-hydroxyethyl)-4-methylthiazole in the intracellular. ATP:4-methyl-5-(2-hydroxyethyl)-thiazole 2-phosphotransferase (EC 2.7.1.50), encoded by MC28_5099. KEGG R04448.
- Thiamin triphosphate + H2O <=> H(+) + Thiamine diphosphate + phosphate in the intracellular. Thiamin-triphosphate phosphohydrolase (EC 3.6.1.28), encoded by MC28_3082. KEGG R00618.
- 2-iminoacetate <=> glycine in the intracellular. glycine oxidase (EC 1.4.3.19), encoded by MC28_0010. KEGG R07463.
- L-cysteine zwitterion + [Enzyme]-cysteine <=> L-alanine zwitterion + [Enzyme]-S-sulfanylcysteine in the intracellular. L-cysteine:[ThiI] sulfurtransferase (EC 2.8.1.7), encoded by MC28_3688 or MC28_3722 or MC28_3926 or MC28_4245. KEGG R07460.
- [Enzyme]-S-sulfanylcysteine + C15813 <=> C15814 in the intracellular. R07461, encoded by MC28_3925. KEGG R07461.
- 2-Methyl-4-amino-5-hydroxymethylpyrimidine diphosphate + ADP <=> ATP + 4-amino-2-methyl-5-phosphonatomethylpyrimidine(2-) in the intracellular. ATP:4-amino-2-methyl-5-phosphomethylpyrimidine phosphotransferase (EC 2.7.4.7), encoded by MC28_0014. KEGG R04509.
- H(+) + 2-Methyl-4-amino-5-hydroxymethylpyrimidine diphosphate + 4-methyl-5-(2-phosphonatooxyethyl)thiazole(2-) <=> diphosphate(3-) + thiamine(1+) monophosphate(2-) in the intracellular. 2-methyl-4-amino-5-hydroxymethylpyrimidine-diphosphate:4-methyl-5-(2-phosphoethyl)-thiazole 2-methyl-4-aminopyridine-5-methenyltransferase (EC 2.5.1.3), encoded by MC28_5100. KEGG R03223.
- H(+) + pyruvate + D-glyceraldehyde 3-phosphate <=> CO(2) + 1-deoxy-D-xylulose 5-phosphate(2-) in the intracellular. 1-Deoxy-D-xylulose-5-phosphate pyruvate-lyase (carboxylating) (EC 2.2.1.7), encoded by MC28_3469. KEGG R05636.